One subsystem of AGORA2 Helicobacter pylori 52, a genome-scale metabolic model of Helicobacter pylori 52, version 2.01: 18 reactions.
Reactions are grouped by the subsystem they have in other AGORA2 strains.

1. Chorismate pyruvate lyase, EC 4.1.3.40
   chorismate -> 4-hydroxybenzoate + Pyruvate  (cytoplasm)

2. Hydroxybenzoate octaprenyltransferase, EC 2.5.1.39
   4-hydroxybenzoate + all-trans-Octaprenyl diphosphate -> 3-Octaprenyl-4-hydroxybenzoate + Diphosphate  (cytoplasm)

3. Octaprenyl-hydroxybenzoate decarboxylase, EC 4.1.1.-
   3-Octaprenyl-4-hydroxybenzoate + H+ -> 2-Octaprenylphenol + CO2  (cytoplasm)

4. 2-Octaprenylphenol hydroxylase (anaerobic)
   2-Octaprenylphenol + 2 ATP + 3 H2O + NAD+ -> 2-Octaprenyl-6-hydroxyphenol + 2 ADP + 3 H+ + NADH + 2 phosphate  (cytoplasm)

5. 2-octaprenyl-6-hydroxyphenol methylase, EC 2.1.1.222, 2.1.1.64
   2-Octaprenyl-6-hydroxyphenol + S-Adenosyl-L-methionine -> 2-Octaprenyl-6-methoxyphenol + S-Adenosyl-L-homocysteine + H+  (cytoplasm)

6. 2-octaprenyl-6-methoxyphenol hydroxylase (anaerobic), EC 1.14.13.-
   2-Octaprenyl-6-methoxyphenol + 2 ATP + 3 H2O + NAD+ -> 2-Octaprenyl-6-methoxy-1,4-benzoquinol + 2 ADP + 3 H+ + NADH + 2 phosphate  (cytoplasm)

7. 2-Octaprenyl-6-methoxy-benzoquinol methylase, EC 2.1.1.201
   2-Octaprenyl-6-methoxy-1,4-benzoquinol + S-Adenosyl-L-methionine -> 2-Octaprenyl-3-methyl-6-methoxy- 1,4-benzoquinol + S-Adenosyl-L-homocysteine + H+  (cytoplasm)

8. 2-Octaprenyl-3-methyl-6-methoxy-1,4-benzoquinol hydroxylase (anaerobic), EC 1.14.13.-
   2-Octaprenyl-3-methyl-6-methoxy- 1,4-benzoquinol + 2 ATP + 3 H2O + NAD+ -> 2-Octaprenyl-3-methyl-5-hydroxy-6-methoxy-1,4-benzoquinol + 2 ADP + 3 H+ + NADH + 2 phosphate  (cytoplasm)

9. 3-Dimethylubiquinonol 3-methyltransferase, EC 2.1.1.64
   2-Octaprenyl-3-methyl-5-hydroxy-6-methoxy-1,4-benzoquinol + S-Adenosyl-L-methionine -> S-Adenosyl-L-homocysteine + H+ + Ubiquinol-8  (cytoplasm)

10. S-adenosylmethione:2-demthylmenaquinone methyltransferase (menaquinone 7), reversed, EC 2.1.1.163
   S-Adenosyl-L-homocysteine + H+ + Menaquinone 7 -> 2-Demethylmenaquinone 7 + S-Adenosyl-L-methionine  (cytoplasm)

11. 1,4-dihydroxy-2-naphthoate polyprenyltransferase, EC 2.5.1.74
   2-Demethylmenaquinone 7 + CO2 + NADH + Diphosphate -> 1,4-Dihydroxy-2-naphthoate + all-trans-Heptaprenyl diphosphate + NAD+  (cytoplasm)

12. 1,4-dihydroxy-2-naphthoate octaprenyltransferase, EC 2.5.1.74
   1,4-Dihydroxy-2-naphthoate + H+ + all-trans-Octaprenyl diphosphate -> 2-Demethylmenaquinol 8 + CO2 + Diphosphate  (cytoplasm)

13. S-adenosylmethione:2-demthylmenaquinole methyltransferase (menaquinone 8), EC 2.1.1.163
   2-Demethylmenaquinol 8 + S-Adenosyl-L-methionine -> S-Adenosyl-L-homocysteine + H+ + Menaquinol 8  (cytoplasm)

14. 2 succinyl 6 hydroxy 2 4 cyclohexadiene 1 carboxylate synthase, EC 4.2.99.20, 2.2.1.9
   2-Oxoglutarate + H+ + Isochorismate <-> 2-Succinyl-6-hydroxy-2,4-cyclohexadiene-1-carboxylate + CO2 + Pyruvate  (cytoplasm)

15. O-succinylbenzoate-CoA synthase, EC 4.2.1.-
   2-Succinyl-6-hydroxy-2,4-cyclohexadiene-1-carboxylate -> H2O + o-Succinylbenzoate  (cytoplasm)

16. o-succinylbenzoate-CoA ligase, EC 6.2.1.26
   ATP + CoA + o-Succinylbenzoate -> AMP + Diphosphate + O-Succinylbenzoyl-CoA  (cytoplasm)

17. naphthoate synthase, EC 4.1.3.36
   O-Succinylbenzoyl-CoA -> CoA + 1,4-Dihydroxy-2-naphthoate  (cytoplasm)

18. isochorismate synthase, EC 5.4.99.6
   chorismate <-> Isochorismate  (cytoplasm)

Subsystem: Ubiquinone and other terpenoid-quinone biosynthesis